Reduced_model_CF_ZeLa_P2_Bio147 (LewisLabUCSD/iCHO3K): N-GLYCAN METABOLISM
Organism: an organism or community that the file does not name
73 reactions and 66 genes.

- udpgalactose + d-galactosyl-n-acylsphingosine -> H+ + udp c9h11n2o12p2 + digalactosylceramide in the Golgi apparatus. UDP-GlcNAc:betaGal beta-1,3-N-acetylglucosaminyltransferase 3, Golgi apparatus, encoded by A4galt.
- h2o + pa6 -> l-fucose + de-fuc form of pa6 in the lysosome. alpha-fucosidase, lysosomal, encoded by Fuca1.
- h2o + de-fuc form of pa6 -> de-fuc form of pa6 (w/o peptide linkage) + protein-linked asparagine residue (n-glycosylation site) in the lysosome. glycosylasparaginase, lysosomal, encoded by Aga.
- h2o + de-fuc form of pa6 (w/o peptide linkage) -> n-acetyl-d-glucosamine + de-fuc, reducing glcnac removed form of pa6 (w/o peptide linkage) in the lysosome. endo-beta-N-acetylglucosaminidase, lysosomal, no gene assigned.
- 2 h2o + de-fuc, reducing glcnac removed form of pa6 (w/o peptide linkage) -> de-fuc, reducing glcnac removed, de-sia form of pa6 (w/o peptide linkage) + 2 n-acetylneuraminate in the lysosome. sialidase, lysosomal, encoded by Galns and Glb1 and Neu1 and Ctsa.
- 2 h2o + de-fuc, reducing glcnac removed, de-sia form of pa6 (w/o peptide linkage) -> de-fuc, reducing glcnac removed, de-sia, de-gal form of pa6 (w/o peptide linkage) + 2 d-galactose in the lysosome. beta-galactosidase, lysosomal, encoded by (Galns and Glb1 and Ctsa) or (Glb1 and Ctsa).
- 2 h2o + de-fuc, reducing glcnac removed, de-sia, de-gal form of pa6 (w/o peptide linkage) -> 2 n-acetyl-d-glucosamine + (alpha-d-mannosyl)2-beta-d-mannosyl-n-acetylglucosamine in the lysosome. beta-N-acetylhexosaminidase, lysosomal, encoded by LOC100756663 or LOC100756951 or LOC100766960 or Hexa or Hexd.
- 2 h2o + (alpha-d-mannosyl)2-beta-d-mannosyl-n-acetylglucosamine -> 2 d-mannose + beta-1,4-mannose-n-acetylglucosamine in the lysosome. alpha-mannosidase, lysosomal, encoded by Man2b1 or Man2b2.
- h2o + beta-1,4-mannose-n-acetylglucosamine -> n-acetyl-d-glucosamine + d-mannose in the lysosome. beta-mannosidase, lysosomal, encoded by Manba or LOC103159932.
- h2o + n-acetyl-beta-d-glucosaminyl-1,2-alpha-d-mannosyl-1,3-(n-acetyl-beta-d-glucosaminyl-1,2-alpha-d-mannosyl-1,6)-(n-acetyl-beta-d-glucosaminyl-1,4)-beta-d-mannosyl-1,4-n-acetyl-beta-d-glucosaminyl-r -> n2m2nmasn (w/o peptide linkage) + protein-linked asparagine residue (n-glycosylation site) in the lysosome. glycosylasparaginase, lysosomal, encoded by Aga.
- h2o + n2m2nmasn (w/o peptide linkage) -> n-acetyl-d-glucosamine + reducing glcnac removed form of n2m2nmasn (w/o peptide) in the lysosome. endo-beta-N-acetylglucosaminidase, lysosomal, no gene assigned.
- 3 h2o + reducing glcnac removed form of n2m2nmasn (w/o peptide) -> 3 n-acetyl-d-glucosamine + (alpha-d-mannosyl)2-beta-d-mannosyl-n-acetylglucosamine in the lysosome. beta-N-acetylhexosaminidase, lysosomal, encoded by LOC100756663 or LOC100756951 or LOC100766960 or Hexa or Hexd.
- n,n'-diacetylchitobiosyldiphosphodolichol + gdp-d-mannose -> H+ + gdp c10h12n5o11p2 + beta-d-mannosyldiacetylchitobiosyldiphosphodolichol in the cytosol. GDPmannose:chitobiosyldiphosphodolichol beta-D-mannosyltransferase (CHO), encoded by Alg1.
- gdp-d-mannose + beta-d-mannosyldiacetylchitobiosyldiphosphodolichol -> H+ + gdp c10h12n5o11p2 + alpha-d-mannosyl-beta-d-mannosyl-diacylchitobiosyldiphosphodolichol in the cytosol. Glycolipid 1,3-alpha-D-mannosyltransferase (CHO), encoded by Alg2.
- gdp-d-mannose + alpha-d-mannosyl-beta-d-mannosyl-diacylchitobiosyldiphosphodolichol -> H+ + gdp c10h12n5o11p2 + (alpha-d-mannosyl)2-beta-d-mannosyl-diacetylchitobiosyldiphosphodolichol in the cytosol. Glycolipid 1,6-alpha-D-mannosyltransferase (CHO), no gene assigned.
- gdp-d-mannose + (alpha-d-mannosyl)2-beta-d-mannosyl-diacetylchitobiosyldiphosphodolichol -> H+ + gdp c10h12n5o11p2 + (alpha-d-mannosyl)3-beta-d-mannosyl-diacetylchitodiphosphodolichol in the cytosol. Glycolipid 1,2-alpha-D-mannosyltransferase, encoded by Alg11 or LOC100765573.
- gdp-d-mannose + (alpha-d-mannosyl)3-beta-d-mannosyl-diacetylchitodiphosphodolichol -> H+ + gdp c10h12n5o11p2 + (alpha-d-mannosyl)4-beta-d-mannosyl-diacetylchitobiosyldiphosphodolichol in the cytosol. Glycolipid 1,2-alpha-D-mannosyltransferase, encoded by Alg11 or LOC100765573.
- gdp-d-mannose + (glcnac)2 (man)4 (pp-dol)1 <-> gdp c10h12n5o11p2 + (alpha-d-mannosyl)4-beta-d-mannosyl-diacetylchitobiosyldiphosphodolichol in the cytosol. GAUGE-R06128, no gene assigned.
- (alpha-d-mannosyl)4-beta-d-mannosyl-diacetylchitobiosyldiphosphodolichol [cytosol] -> (alpha-d-mannosyl)4-beta-d-mannosyl-diacetylchitobiosyldiphosphodolichol [endoplasmic reticulum]. m4mpdol flippase, encoded by Rft1.
- dolichyl phosphate d-mannose + (alpha-d-mannosyl)4-beta-d-mannosyl-diacetylchitobiosyldiphosphodolichol -> H+ + dolichyl phosphate(2-) + (alpha-d-mannosyl)5-beta-d-mannosyl-diacetylchitobiosyldiphosphodolichol in the endoplasmic reticulum. dolichyl-phosphate-mannose-glycolipid alpha-mannosyltransferase (CHO), encoded by Alg3.
- dolichyl phosphate(2-) [endoplasmic reticulum] -> dolichyl phosphate(2-) [cytosol]. dolichol phosphate flippase (CHO), no gene assigned.
- gdp-d-mannose + dolichyl phosphate(2-) -> gdp c10h12n5o11p2 + dolichyl phosphate d-mannose in the cytosol. Dolichyl-phosphate D-mannosyltransferase (CHO), encoded by Dpm3 and Dpm2 and Dpm1.
- dolichyl phosphate d-mannose [cytosol] -> dolichyl phosphate d-mannose [endoplasmic reticulum]. dolichol-phosphate mannose flippase (CHO), no gene assigned.
- dolichyl phosphate d-mannose + (alpha-d-mannosyl)5-beta-d-mannosyl-diacetylchitobiosyldiphosphodolichol -> H+ + dolichyl phosphate(2-) + (alpha-d-mannosyl)6-beta-d-mannosyl-diacetylchitobiosyldiphosphodolichol in the endoplasmic reticulum. dolichyl-phosphate-mannose-glycolipid alpha-mannosyltransferase (CHO), encoded by Alg9.
- dolichyl phosphate d-mannose + (alpha-d-mannosyl)6-beta-d-mannosyl-diacetylchitobiosyldiphosphodolichol -> H+ + dolichyl phosphate(2-) + (alpha-d-mannosyl)7-beta-d-mannosyl-diacetylchitobiosyldiphosphodolichol in the endoplasmic reticulum. dolichyl-phosphate-mannose-glycolipid alpha-mannosyltransferase (CHO), encoded by Alg12.
- dolichyl phosphate d-mannose + (alpha-d-mannosyl)7-beta-d-mannosyl-diacetylchitobiosyldiphosphodolichol -> H+ + dolichyl phosphate(2-) + (alpha-d-mannosyl)8-beta-d-mannosyl-diacetylchitobiosyldiphosphodolichol in the endoplasmic reticulum. dolichyl-phosphate-mannose-glycolipid alpha-mannosyltransferase (CHO), encoded by Alg9.
- dolichyl beta-d-glucosyl phosphate + (alpha-d-mannosyl)8-beta-d-mannosyl-diacetylchitobiosyldiphosphodolichol -> H+ + dolichyl phosphate(2-) + alpha-d-glucosyl-(alpha-d-mannosyl)8-beta-d-mannosyl-diacetylchitobiosyldiphosphodolichol in the endoplasmic reticulum. dolichyl-phosphate-glucose-glycolipid alpha-glucosyltransferase (CHO) G1M, encoded by Alg6.
- dolichyl beta-d-glucosyl phosphate + alpha-d-glucosyl-(alpha-d-mannosyl)8-beta-d-mannosyl-diacetylchitobiosyldiphosphodolichol -> H+ + dolichyl phosphate(2-) + (alpha-d-glucosyl)2-(alpha-d-mannosyl)8-beta-d-mannosyl-diacetylchitobiosyldiphosphodolichol in the endoplasmic reticulum. dolichyl-phosphate-glucose-glycolipid alpha-glucosyltransferase (CHO) G2M, encoded by Alg8.
- dolichyl beta-d-glucosyl phosphate + (alpha-d-glucosyl)2-(alpha-d-mannosyl)8-beta-d-mannosyl-diacetylchitobiosyldiphosphodolichol -> H+ + (alpha-d-glucosyl)3-(alpha-d-mannosyl)8-beta-d-mannosyl-diacetylchitobiosyldiphosphodolichol + dolichyl phosphate(2-) in the endoplasmic reticulum. dolichyl-phosphate-glucose-glycolipid alpha-glucosyltransferase (CHO) G3M, encoded by LOC100753866.
- protein-linked asparagine residue (n-glycosylation site) + (alpha-d-glucosyl)3-(alpha-d-mannosyl)8-beta-d-mannosyl-diacetylchitobiosyldiphosphodolichol -> H+ + dolichol diphosphate + (alpha-d-glucosyl)3-(alpha-d-mannosyl)8-beta-d-mannosyl-diacetylchitobiosyl-l-asparagine (protein) in the endoplasmic reticulum. Dolichyl-diphosphooligosaccharide:protein-L-asparagine oligopolysaccharidotransferase (CHO), encoded by Rpn2 and Ddost and Dad1 and Rpn1 and LOC100759406 and LOC100765294 and Stt3a and Stt3b.
- h2o + dolichol diphosphate -> H+ + phosphate + dolichyl phosphate(2-) in the endoplasmic reticulum. Dolichyl-diphosphate phosphohydrolase, human (CHO) (EC 3.6.1.43), encoded by Dolpp1.
- h2o + (alpha-d-glucosyl)3-(alpha-d-mannosyl)8-beta-d-mannosyl-diacetylchitobiosyl-l-asparagine (protein) -> d-glucose + (alpha-d-glucosyl)2-(alpha-d-mannosyl)8-beta-d-mannosyl-diacetylchitobiosyl-l-asparagine (protein) in the endoplasmic reticulum. mannosyl-oligosaccharide glucosidase, endoplasmic reticulum, encoded by Mogs.
- h2o + (alpha-d-glucosyl)2-(alpha-d-mannosyl)8-beta-d-mannosyl-diacetylchitobiosyl-l-asparagine (protein) -> d-glucose + (alpha-d-glucosyl)-(alpha-d-mannosyl)8-beta-d-mannosyl-diacetylchitobiosyl-l-asparagine (protein) in the endoplasmic reticulum. mannosyl-oligosaccharide glucosidase, endoplasmic reticulum, encoded by Ganab and Prkcsh.
- h2o + (alpha-d-glucosyl)-(alpha-d-mannosyl)8-beta-d-mannosyl-diacetylchitobiosyl-l-asparagine (protein) -> d-glucose + (alpha-d-mannosyl)8-beta-d-mannosyl-diacetylchitobiosyl-l-asparagine (protein) in the endoplasmic reticulum. mannosyl-oligosaccharide glucosidase, endoplasmic reticulum, encoded by Ganab and Prkcsh.
- (alpha-d-mannosyl)8-beta-d-mannosyl-diacetylchitobiosyl-l-asparagine (protein) [endoplasmic reticulum] -> (alpha-d-mannosyl)8-beta-d-mannosyl-diacetylchitobiosyl-l-asparagine (protein) [Golgi apparatus]. m8masn transport from ER to Golgi apparatus, no gene assigned.
- h2o + (alpha-d-mannosyl)8-beta-d-mannosyl-diacetylchitobiosyl-l-asparagine (protein) -> (alpha-d-mannosyl)7-beta-d-mannosyl-diacetylchitobiosyl-l-asparagine, isoform a (protein) + d-mannose in the Golgi apparatus. mannosyl-oligosaccharide 1,2-alpha-mannosidase, Golgi apparatus, encoded by Man1a1 or Man1a2 or Man1c1.
- h2o + (alpha-d-mannosyl)7-beta-d-mannosyl-diacetylchitobiosyl-l-asparagine, isoform a (protein) -> (alpha-d-mannosyl)6-beta-d-mannosyl-diacetylchitobiosyl-l-asparagine (protein) c + d-mannose in the Golgi apparatus. mannosyl-oligosaccharide 1,2-alpha-mannosidase, Golgi apparatus, encoded by Man1a1 or Man1a2 or Man1c1.
- h2o + (alpha-d-mannosyl)6-beta-d-mannosyl-diacetylchitobiosyl-l-asparagine (protein) c -> d-mannose + (alpha-d-mannosyl)5-beta-d-mannosyl-diacetylchitobiosyl-l-asparagine (protein) c in the Golgi apparatus. mannosyl-oligosaccharide 1,2-alpha-mannosidase, Golgi apparatus, encoded by Man1a1 or Man1a2 or Man1c1.
- h2o + (alpha-d-mannosyl)5-beta-d-mannosyl-diacetylchitobiosyl-l-asparagine (protein) c -> d-mannose + (alpha-d-mannosyl)4-beta-d-mannosyl-diacetylchitobiosyl-l-asparagine (protein) in the Golgi apparatus. mannosyl-oligosaccharide 1,2-alpha-mannosidase, Golgi apparatus, encoded by Man1a1 or Man1a2 or Man1c1.
- udp-n-acetyl-d-glucosamine + (alpha-d-mannosyl)4-beta-d-mannosyl-diacetylchitobiosyl-l-asparagine (protein) -> H+ + udp c9h11n2o12p2 + (n-acetyl-d-glucosaminyl-(alpha-d-mannosyl)4-beta-d-mannosyl-diacetylchitobiosyl)-l-asparagine (protein) in the Golgi apparatus. alpha-1,3-mannosyl-glycoprotein 2-beta-N-acetylglucosaminyltransferase, encoded by Mgat1.
- gdp-l-fucose + (n-acetyl-d-glucosaminyl-(alpha-d-mannosyl)4-beta-d-mannosyl-diacetylchitobiosyl)-l-asparagine (protein) -> H+ + gdp c10h12n5o11p2 + fnm4masn in the Golgi apparatus. F6T2g, encoded by Fut8.
- h2o + fnm4masn -> fnm2masn + 2 d-mannose in the Golgi apparatus. M1316M2g, encoded by Man2a1.
- udp-n-acetyl-d-glucosamine + fnm2masn -> H+ + udp c9h11n2o12p2 + n4-{n-acetyl-beta-d-glucosaminyl-(1,2)-alpha-d-mannosyl-(1,3)-[n-acetyl-beta-d-glucosaminyl-(1,2)-alpha-d-mannosyl-(1,6)]-beta-d-mannosyl-(1,4)-n-acetyl-beta-d-glucosaminyl-(1,4)-[alpha-l-fucosyl-(1,6)]-n-acetyl-beta-d-glucosaminyl}asparagine in the Golgi apparatus. M16NT1g, encoded by Mgat2.
- 2 udpgalactose + n4-{n-acetyl-beta-d-glucosaminyl-(1,2)-alpha-d-mannosyl-(1,3)-[n-acetyl-beta-d-glucosaminyl-(1,2)-alpha-d-mannosyl-(1,6)]-beta-d-mannosyl-(1,4)-n-acetyl-beta-d-glucosaminyl-(1,4)-[alpha-l-fucosyl-(1,6)]-n-acetyl-beta-d-glucosaminyl}asparagine -> 2 H+ + 2 udp c9h11n2o12p2 + {[galactosyl-(1,4)-n-acetyl-glucosaminyl-(1,2)-mannosyl-(1,3)-],[n-acetyl-glucosaminyl-(1,2)-mannosyl-(1,6)-]mannosyl-(1,4)-n-acetyl-glucosaminyl-(1,4)-[fucosyl-(1,6)]-n-acetyl-glucosaminyl}asparagine in the Golgi apparatus. beta-N-acetylglucosaminylglycopeptide beta-1,4-galactosyltransferase, encoded by B4galt1 or B4galt3 or B4galt2 or B4galt5.
- 2 cmp-n-acetylneuraminate + {[galactosyl-(1,4)-n-acetyl-glucosaminyl-(1,2)-mannosyl-(1,3)-],[n-acetyl-glucosaminyl-(1,2)-mannosyl-(1,6)-]mannosyl-(1,4)-n-acetyl-glucosaminyl-(1,4)-[fucosyl-(1,6)]-n-acetyl-glucosaminyl}asparagine -> 2 H+ + 2 cmp c9h12n3o8p + pa6 in the Golgi apparatus. beta-galactoside alpha-2,6-sialyltransferase, encoded by St6gal1 or St6gal2.
- udpgalactose + n4-{n-acetyl-beta-d-glucosaminyl-(1,2)-alpha-d-mannosyl-(1,3)-[n-acetyl-beta-d-glucosaminyl-(1,2)-alpha-d-mannosyl-(1,6)]-beta-d-mannosyl-(1,4)-n-acetyl-beta-d-glucosaminyl-(1,4)-[alpha-l-fucosyl-(1,6)]-n-acetyl-beta-d-glucosaminyl}asparagine -> H+ + udp c9h11n2o12p2 + lfn2m2masn in the Golgi apparatus. beta-N-acetylglucosaminylglycopeptide beta-1,4-galactosyltransferase, encoded by B4galt1 or B4galt3 or B4galt2 or B4galt5.
- udpgalactose + fnm2masn -> H+ + udp c9h11n2o12p2 + lfnm2masn in the Golgi apparatus. beta-N-acetylglucosaminylglycopeptide beta-1,4-galactosyltransferase, encoded by B4galt1 or B4galt3 or B4galt2 or B4galt5.
- 2 h2o + (n-acetyl-d-glucosaminyl-(alpha-d-mannosyl)4-beta-d-mannosyl-diacetylchitobiosyl)-l-asparagine (protein) -> (n-acetyl-d-glucosaminyl-(alpha-d-mannosyl)2-beta-d-mannosyl-diacetylchitobiosyl)-l-asparagine (protein) + 2 d-mannose in the Golgi apparatus. mannosyl-oligosaccharide 1,3-1,6-alpha-mannosidase, encoded by Man2a1 or Man2a2.
- gdp-l-fucose + (n-acetyl-d-glucosaminyl-(alpha-d-mannosyl)2-beta-d-mannosyl-diacetylchitobiosyl)-l-asparagine (protein) -> H+ + gdp c10h12n5o11p2 + fnm2masn in the Golgi apparatus. F6T3g, encoded by Fut8.
- udp-n-acetyl-d-glucosamine + (n-acetyl-d-glucosaminyl-(alpha-d-mannosyl)2-beta-d-mannosyl-diacetylchitobiosyl)-l-asparagine (protein) -> H+ + udp c9h11n2o12p2 + ((n-acetyl-d-glucosaminyl)2-(alpha-d-mannosyl)2-beta-d-mannosyl-diacetylchitobiosyl)-l-asparagine (protein) in the Golgi apparatus. alpha-1,6-mannosyl-glycoprotein 2-beta-N-acetylglucosaminyltransferase, encoded by Mgat2.
- gdp-l-fucose + ((n-acetyl-d-glucosaminyl)2-(alpha-d-mannosyl)2-beta-d-mannosyl-diacetylchitobiosyl)-l-asparagine (protein) -> H+ + gdp c10h12n5o11p2 + n4-{n-acetyl-beta-d-glucosaminyl-(1,2)-alpha-d-mannosyl-(1,3)-[n-acetyl-beta-d-glucosaminyl-(1,2)-alpha-d-mannosyl-(1,6)]-beta-d-mannosyl-(1,4)-n-acetyl-beta-d-glucosaminyl-(1,4)-[alpha-l-fucosyl-(1,6)]-n-acetyl-beta-d-glucosaminyl}asparagine in the Golgi apparatus. glycoprotein 6-alpha-L-fucosyltransferase, encoded by Fut8.
- udp-n-acetyl-d-glucosamine + ((n-acetyl-d-glucosaminyl)2-(alpha-d-mannosyl)2-beta-d-mannosyl-diacetylchitobiosyl)-l-asparagine (protein) -> H+ + udp c9h11n2o12p2 + n-acetyl-beta-d-glucosaminyl-1,2-alpha-d-mannosyl-1,3-(n-acetyl-beta-d-glucosaminyl-1,2-alpha-d-mannosyl-1,6)-(n-acetyl-beta-d-glucosaminyl-1,4)-beta-d-mannosyl-1,4-n-acetyl-beta-d-glucosaminyl-r in the Golgi apparatus. beta-1,4-mannosyl-glycoprotein 4-beta-N-acetylglucosaminyltransferase, encoded by Mgat3.
- udpgalactose + (n-acetyl-d-glucosaminyl-(alpha-d-mannosyl)2-beta-d-mannosyl-diacetylchitobiosyl)-l-asparagine (protein) -> H+ + udp c9h11n2o12p2 + lnm2masn in the Golgi apparatus. beta-N-acetylglucosaminylglycopeptide beta-1,4-galactosyltransferase, encoded by B4galt1 or B4galt3 or B4galt2 or B4galt5.
- h2o + (alpha-d-mannosyl)8-beta-d-mannosyl-diacetylchitobiosyl-l-asparagine (protein) -> d-mannose + (alpha-d-mannosyl)7-beta-d-mannosyl-diacetylchitobiosyl-l-asparagine, isoform c (protein) in the Golgi apparatus. mannosyl-oligosaccharide 1,2-alpha-mannosidase, Golgi apparatus, encoded by Man1a1 or Man1a2 or Man1c1.
- h2o + (alpha-d-mannosyl)7-beta-d-mannosyl-diacetylchitobiosyl-l-asparagine, isoform c (protein) -> (alpha-d-mannosyl)6-beta-d-mannosyl-diacetylchitobiosyl-l-asparagine (protein) c + d-mannose in the Golgi apparatus. mannosyl-oligosaccharide 1,2-alpha-mannosidase, Golgi apparatus, encoded by Man1a1 or Man1a2 or Man1c1.
- h2o + (alpha-d-mannosyl)8-beta-d-mannosyl-diacetylchitobiosyl-l-asparagine (protein) -> (alpha-d-mannosyl)7-beta-d-mannosyl-diacetylchitobiosyl-l-asparagine, isoform b (protein) + d-mannose in the endoplasmic reticulum. mannosyl-oligosaccharide 1,2-alpha-mannosidase, endoplasmic reticulum, encoded by LOC100756512.
- (alpha-d-mannosyl)7-beta-d-mannosyl-diacetylchitobiosyl-l-asparagine, isoform b (protein) [endoplasmic reticulum] -> (alpha-d-mannosyl)7-beta-d-mannosyl-diacetylchitobiosyl-l-asparagine, isoform b (protein) [Golgi apparatus]. m7masnB transport from endoplasmic reticulum to Golgi apparatus, no gene assigned.
- h2o + (alpha-d-mannosyl)7-beta-d-mannosyl-diacetylchitobiosyl-l-asparagine, isoform b (protein) -> d-mannose + (alpha-d-mannosyl)6-beta-d-mannosyl-diacetylchitobiosyl-l-asparagine (protein) b1 in the Golgi apparatus. mannosyl-oligosaccharide 1,2-alpha-mannosidase, Golgi apparatus, encoded by Man1a1 or Man1a2 or Man1c1.
- h2o + (alpha-d-mannosyl)6-beta-d-mannosyl-diacetylchitobiosyl-l-asparagine (protein) b1 -> (alpha-d-mannosyl)5-beta-d-mannosyl-diacetylchitobiosyl-l-asparagine (protein) b1 + d-mannose in the Golgi apparatus. mannosyl-oligosaccharide 1,2-alpha-mannosidase, Golgi apparatus, encoded by Man1a1 or Man1a2 or Man1c1.
- h2o + (alpha-d-mannosyl)5-beta-d-mannosyl-diacetylchitobiosyl-l-asparagine (protein) b1 -> d-mannose + (alpha-d-mannosyl)4-beta-d-mannosyl-diacetylchitobiosyl-l-asparagine (protein) in the Golgi apparatus. mannosyl-oligosaccharide 1,2-alpha-mannosidase, Golgi apparatus, encoded by Man1a1 or Man1a2 or Man1c1.
- h2o + (alpha-d-mannosyl)7-beta-d-mannosyl-diacetylchitobiosyl-l-asparagine, isoform b (protein) -> (alpha-d-mannosyl)6-beta-d-mannosyl-diacetylchitobiosyl-l-asparagine (protein) b2 + d-mannose in the Golgi apparatus. mannosyl-oligosaccharide 1,2-alpha-mannosidase, Golgi apparatus, encoded by Man1a1 or Man1a2 or Man1c1.
- h2o + (alpha-d-mannosyl)6-beta-d-mannosyl-diacetylchitobiosyl-l-asparagine (protein) b2 -> (alpha-d-mannosyl)5-beta-d-mannosyl-diacetylchitobiosyl-l-asparagine (protein) b1 + d-mannose in the Golgi apparatus. mannosyl-oligosaccharide 1,2-alpha-mannosidase, Golgi apparatus, encoded by Man1a1 or Man1c1 or Man1a2.
- h2o + (alpha-d-mannosyl)6-beta-d-mannosyl-diacetylchitobiosyl-l-asparagine (protein) b2 -> d-mannose + (alpha-d-mannosyl)5-beta-d-mannosyl-diacetylchitobiosyl-l-asparagine (protein) b2 in the Golgi apparatus. mannosyl-oligosaccharide 1,2-alpha-mannosidase, Golgi apparatus, encoded by Man1a2 or Man1c1 or Man1a1.
- h2o + (alpha-d-mannosyl)5-beta-d-mannosyl-diacetylchitobiosyl-l-asparagine (protein) b2 -> d-mannose + (alpha-d-mannosyl)4-beta-d-mannosyl-diacetylchitobiosyl-l-asparagine (protein) in the Golgi apparatus. mannosyl-oligosaccharide 1,2-alpha-mannosidase, Golgi apparatus, encoded by Man1a2 or Man1c1 or Man1a1.
- dolichyl phosphate(2-) + udp-n-acetyl-d-glucosamine -> ump c9h11n2o9p + n-acetyl-d-glucosaminyldiphosphodolichol in the cytosol. UDP-GlcNAc:dolichol-phosphate GlcNAc phosphotransferase (CHO), encoded by Dpagt1.
- udp-n-acetyl-d-glucosamine + n-acetyl-d-glucosaminyldiphosphodolichol -> H+ + udp c9h11n2o12p2 + n,n'-diacetylchitobiosyldiphosphodolichol in the cytosol. UDP-GlcNAc:N-acetyl-D-glucosaminyl diphosphodolichol N-acetyl-D-glucosaminyltransferase, encoded by LOC100773644 and Alg13.
- dolichyl phosphate(2-) + udpglucose -> udp c9h11n2o12p2 + dolichyl beta-d-glucosyl phosphate in the cytosol. UDPglucose:dolichyl-phosphate beta-D-glucosyltransferase (CHO) (EC 2.4.1.117), encoded by Alg5.
- dolichyl beta-d-glucosyl phosphate [cytosol] -> dolichyl beta-d-glucosyl phosphate [endoplasmic reticulum]. Dolichyl beta-D-glucosyl phosphate flippase (CHO), no gene assigned.
- gdp-d-mannose + alpha-d-mannosyl-beta-d-mannosyl-diacylchitobiosyldiphosphodolichol <-> gdp c10h12n5o11p2 + (glcnac)2 (man)3 (pp-dol)1 in the cytosol. GAUGE-R06238, encoded by Alg2.
- 2 gdp-d-mannose + (glcnac)2 (man)3 (pp-dol)1 <-> 2 H+ + 2 gdp c10h12n5o11p2 + (glcnac)2 (man)4 (pp-dol)1 in the cytosol. GDP-Man:Man3GlcNAc2-PP-dolichol alpha-1,2-mannosyltransferase (EC 2.4.1.131), encoded by LOC100765573 or Alg11.
- 7 isopentenyl diphosphate + farnesyl diphosphate -> 7 diphosphate + all trans decaprenyl diphosphate in the cytosol. decaprenyl-diphosphate synthase (EC 2.5.1.91), encoded by Pdss1 and Pdss2.
- isopentenyl diphosphate + farnesyl diphosphate -> diphosphate + trans,trans,cis-geranylgeranyl diphosphate in the cytosol. farnesyltranstransferase (trans,trans,cis-geranylgeranyl diphosphate-generating) (EC 2.5.1.-), encoded by Ggps1.
- diphosphate + trans,trans,cis-geranylgeranyl diphosphate <-> dimethylallyl diphosphate + farnesyl diphosphate in the cytosol. (2E, 6E)-Farnesyl Diphosphate Synthase, encoded by Ggps1 or Fdps.